One subsystem of 76857.9 (emmamglass/PATHGENN), a genome-scale metabolic model of Fusobacterium polymorphum: 6 reactions and 5 genes.
The model file names no subsystems; reactions are grouped by the subsystem or pathway that their identifiers have in BiGG, VMH, KEGG or MetaCyc, so a group may be only a fragment of its pathway.
Identifiers like fhw:RN87_05310 are KEGG genes, often of other species, which seem to stand in for this genome's matching genes.

- H2O + NAD + D-Glyceraldehyde => NADH + 2 H+ + Glycerate in the cytosol. D-Glyceraldehyde:Nad+ Oxidoreductase (EC 1.2.1.3), encoded by fhw:RN87_05310.
- 1,2-Diacyl-sn-glycerol + H2O <=> Carboxylic acid + H+ + Glyceride in the cytosol. Diacylglycerol Acylhydrolase (EC 3.1.1.3, 3.1.1.79), encoded by fnc:HMPREF0946_00040.
- Glyceride + H2O <=> Glycerol + Carboxylic acid + H+ in the cytosol. Monoacylglycerol Acylhydrolase (EC 3.1.1.23, 3.1.1.79), encoded by lst:LSS_18828.
- ATP + Glycerol <=> ADP + H+ + Glycerol-3-phosphate in the cytosol. ATP:glycerol 3-phosphotransferase (EC 2.7.1.30), encoded by fnu:FN1839.
- Triglyceride + H2O <=> 1,2-Diacyl-sn-glycerol + H+ + Fatty acid in the cytosol. Triacylglycerol acylhydrolase (EC 3.1.1.3), encoded by fnc:HMPREF0946_00040.
- ATP + 1,2-Diacyl-sn-glycerol <=> ADP + H+ + 1,2-diacyl-sn-glycerol 3-phosphate in the cytosol. ATP:1,2-diacylglycerol 3-phosphotransferase (EC 2.7.1.107), encoded by apr:Apre_0330.

Subsystem: Glycerolipid metabolism